Chlorocyclohexane and chlorobenzene degradation in Haloferax volcanii (strain ATCC 29605 / DSM 3757 / JCM 8879 / NBRC 14742 / NCIMB 2012 / VKM B-1768 / DS2)
Subsystem of Path2Models BMID000000140545, a genome-scale metabolic model of Haloferax volcanii (strain ATCC 29605 / DSM 3757 / JCM 8879 / NBRC 14742 / NCIMB 2012 / VKM B-1768 / DS2). It holds 2 reactions and 4 genes.
The model assigns no subsystems; reactions are grouped by the KEGG pathway of their KEGG reaction, so a group may be only a fragment of its pathway. Arrows are two-way because the pipeline did not curate directions.

- H(+) + glycolate + Cl(-) <-> chloroacetate + H2O in the intracellular. Chloroacetic acid halidohydrolase (EC 3.8.1.10, 3.8.1.2, 3.8.1.3, 3.8.1.9), encoded by HVO_RS16205 [HVO_2389] or MetaCyc_GCOK_2392_MONOMER.
- H(+) + 3-chloro-cis,cis-muconate(2-) <-> (2-chloro-5-oxo-2,5-dihydro-2-furyl)acetate in the intracellular. 2-Chloro-2,5-dihydro-5-oxofuran-2-acetate lyase (decyclizing) (EC 5.5.1.7), encoded by MetaCyc_GCOK_1465_MONOMER or MetaCyc_GCOK_2642_MONOMER.